One subsystem of Mada106 (Talon-Jost/SynCom), a genome-scale metabolic model of an organism or community that the file does not name: 5 reactions and 1 gene.

- H2O + two linked disacharide pentapeptide murein units (uncrosslinked, middle of chain) ⇌ D-Alanine + two linked disacharide pentapeptide and tetrapeptide murein units (uncrosslinked, middle of chain) in the cytosol. murein D,D-carboxypeptidase (murein5p5p) (periplasm) (EC 3.4.16.4), encoded by gnl_DSMZ_unitig_0_quiver_consensus_28039_26663.
- D-Alanine + two disacharide linked murein units, tetrapeptide corsslinked tetrapeptide (A2pm->D-ala) (middle of chain) → H2O + two disacharide linked murein units, pentapeptide crosslinked tetrapeptide (A2pm->D-ala) (middle of chain) in the cytosol. murein D,D-carboxypeptidase (murein5px4p) (periplasm) (EC 3.4.16.4), encoded by gnl_DSMZ_unitig_0_quiver_consensus_28039_26663.
- D-Alanine + three disacharide linked murein units (tetrapeptide crosslinked tetrapeptide (A2pm->D-ala) & tetrapeptide corsslinked tetrapeptide (A2pm->D-ala)) (middle of chain) → H2O + three disacharide linked murein units (pentapeptide crosslinked tetrapeptide (A2pm->D-ala) tetrapeptide corsslinked tetrapeptide (A2pm->D-ala)) (middle of chain) in the cytosol. murein D,D-carboxypeptidase (murein5px4px4p) (periplasm) (EC 3.4.16.4), encoded by gnl_DSMZ_unitig_0_quiver_consensus_28039_26663.
- H2O + two linked disacharide pentapeptide and tetrapeptide murein units (uncrosslinked, middle of chain) ⇌ D-Alanine + two linked disacharide tetrapeptide murein units (uncrosslinked, middle of chain) in the cytosol. murein D,D-carboxypeptidase (murein5p4p) (periplasm) (EC 3.4.16.4), encoded by gnl_DSMZ_unitig_0_quiver_consensus_28039_26663.
- H2O + two linked disacharide pentapeptide and tripeptide murein units (uncrosslinked, middle of chain) ⇌ D-Alanine + two linked disacharide tetrapeptide and tripeptide murein units (uncrosslinked, middle of chain) in the cytosol. murein D,D-carboxypeptidase (murein5p3p) (periplasm) (EC 3.4.16.4), encoded by gnl_DSMZ_unitig_0_quiver_consensus_28039_26663.

Subsystem: peptidoglycan maturation (meso-diaminopimelate containing)